Butanoate metabolism - Bradyrhizobium sp. NDS-1
KEGG pathway bran00650
Organism: Bradyrhizobium sp. NDS-1 (Prokaryotes > Bacteria > Alphaproteobacteria > Bradyrhizobium)
Genes are placed on KEGG's reference pathway by orthology. The organism may not use every step.
Only part of this genome's gene assignments is listed here.
Class: Metabolism > Carbohydrate metabolism

[Reactions]
* Succinate <=> Fumarate. Quinone + Succinate <=> Hydroquinone + Fumarate (R02164, EC 1.3.5.1). Catalysed by succinate dehydrogenase flavoprotein subunit: sdhA (RX330_01600); succinate dehydrogenase membrane anchor subunit: sdhD (RX330_01605).
* Pyruvate => (S)-2-Acetolactate. (S)-2-Acetolactate + CO2 <=> 2 Pyruvate (R00226, EC 2.2.1.6). Catalysed by acetolactate synthase I/III small subunit: ilvN (RX330_07600).
* Poly-beta-hydroxybutyrate <=> (R)-3-((R)-3-Hydroxybutanoyloxy)butanoate. Poly-beta-hydroxybutyrate + H2O <=> Poly[(R)-3-hydroxybutanoate]x + (R)-3-((R)-3-Hydroxybutanoyloxy)butanoate (R05118, EC 3.1.1.75). Catalysed by poly(3-hydroxybutyrate) depolymerase: phaZ (RX330_30045), phaZ (RX330_35405).
